# Degradation of aromatic compounds - Echinicola vietnamensis
KEGG pathway evi01220
Organism: Echinicola vietnamensis (Prokaryotes > Bacteria > Bacteroidota > Echinicola)
The steps and any description are KEGG's general ones. This genome's genes are matched to them by orthology.
Class: Pathway map

Reactions:
  2-Oxo-2,3-dihydrofuran-5-acetate => 3-Oxoadipate. 2-Oxo-2,3-dihydrofuran-5-acetate + H2O <=> 3-Oxoadipate (R02991, EC 3.1.1.24). Catalysed by 3-oxoadipate enol-lactonase: Echvi_4304.
  2-Carboxy-2,5-dihydro-5-oxofuran-2-acetate => 2-Oxo-2,3-dihydrofuran-5-acetate. 2-Carboxy-2,5-dihydro-5-oxofuran-2-acetate <=> 2-Oxo-2,3-dihydrofuran-5-acetate + CO2 (R03470, EC 4.1.1.44). Catalysed by 4-carboxymuconolactone decarboxylase: Echvi_4176.
  epsilon-Caprolactone => 6-Hydroxyhexanoic acid. epsilon-Caprolactone + H2O <=> 6-Hydroxyhexanoic acid (R03751, EC 3.1.1.17). Catalysed by gluconolactonase: Echvi_0323, Echvi_3767.
  6-Hydroxyhexanoic acid => Adipate semialdehyde. 6-Hydroxyhexanoic acid + NADP+ <=> Adipate semialdehyde + NADPH + H+ (R05231, EC 1.1.1.2). Catalysed by alcohol dehydrogenase (NADP+): Echvi_3562.
  1-Hydroxymethylnaphthalene => 1-Naphthaldehyde. 1-Hydroxymethylnaphthalene + NAD+ <=> 1-Naphthaldehyde + NADH + H+ (R06917, EC 1.1.1.1). Catalysed by alcohol dehydrogenase, propanol-preferring: Echvi_3219.
  (2-Naphthyl)methanol => 2-Naphthaldehyde. (2-Naphthyl)methanol + NAD+ <=> 2-Naphthaldehyde + NADH + H+ (R06927, EC 1.1.1.1). Catalysed by alcohol dehydrogenase, propanol-preferring: Echvi_3219.
